A KEGG organism pathway
Organism: Mesorhizobium sp. 131-2-1
Projected from a reference pathway through KEGG orthologs, so not all of it need apply to this organism.
Only part of this genome's gene assignments is listed here.

Reactions
- alpha-D-Ribose 1,2-cyclic phosphate 5-phosphate => D-Ribose 1,5-bisphosphate. alpha-D-Ribose 1,2-cyclic phosphate 5-phosphate + H2O <=> D-Ribose 1,5-bisphosphate (R10205, EC 3.1.4.55). Catalysed by phosphoribosyl 1,2-cyclic phosphate phosphodiesterase: MesoLj131a_35690.

This pathway is Phosphonate and phosphinate metabolism - Mesorhizobium sp. 131-2-1.
KEGG pathway mesx00440
Class: Metabolism > Metabolism of other amino acids
